One subsystem of test_model (AzizBenA/iABA974_SoF1_GEM), a genome-scale metabolic model of an organism or community that the file does not name: 8 reactions and 5 genes.
The model file names no subsystems; reactions are grouped by the subsystem or pathway that their identifiers have in BiGG, VMH, KEGG or MetaCyc, so a group may be only a fragment of its pathway.

reaction | equation | compartment | EC | gene rule | PMID
3 hydroxyisobutyrate dehydrogenase | 3-Hydroxy-2-methylpropanoate + NAD+ → 2-Methyl-3-oxopropanoate + H+ + NADH | cytosol | - | AAFOLC_02330 | -
Imidazoleglycerol phosphate dehydratase | D-erythro-1-(Imidazol-4-yl)glycerol 3-phosphate → H2O + 3-(Imidazol-4-yl)-2-oxopropyl phosphate | cytosol | 4.2.1.19 | AAFOLC_03675 | -
Histidinol phosphate transaminase | L-Glutamate + 3-(Imidazol-4-yl)-2-oxopropyl phosphate ⇌ 2-Oxoglutarate + L-Histidinol phosphate | cytosol | 2.6.1.9 | AAFOLC_03665 or AAFOLC_05145 | -
L methionine R oxide reductase  trdrd | L methionine R oxide + Reduced thioredoxin → H2O + L-Methionine + Oxidized thioredoxin | cytosol | - | - | -
L methionine S oxide reductase  trdrd | L Methionine S oxide + Reduced thioredoxin → H2O + L-Methionine + Oxidized thioredoxin | cytosol | 1.8.4.13, 1.8.4.14 | - | -
Ornithine carbamoyltransferase | Carbamoyl phosphate + L Ornithine ⇌ L-Citrulline + H+ + Phosphate | cytosol | 2.1.3.3 | AAFOLC_05210 | -
Sulfinoalanine decarboxylase | L-Cysteate + H+ → CO2 + Taurine | cytosol | 4.1.1.15, 4.1.1.29 | - | -
2 keto 4 methylthiobutyrate transamination | 2-keto-4-methylthiobutyrate + L-Aspartate → L-Methionine + Oxaloacetate | cytosol | - | - | -

Genes: AAFOLC_02330, AAFOLC_03665, AAFOLC_05145, AAFOLC_03675, AAFOLC_05210

Subsystem: Amino acids and related molecules